EMBL GEMs Bacillus sinesaloumensis Marseille P3516: Nucleotides and nucleic acids
Organism: Bacillus sinesaloumensis Marseille P3516
9 reactions and 7 genes.
The model file names no subsystems; reactions are grouped by the subsystem or pathway that their identifiers have in BiGG, VMH, KEGG or MetaCyc, so a group may be only a fragment of its pathway.

reaction | equation | compartment | EC | gene rule | PMID
ADADir: Deoxycytidine kinase | ATP + Deoxycytidine -> ADP + DCMP + H+ | cytosol | 2.7.1.145, 2.7.1.213, 2.7.1.74 | WP_077620128.1 | -
DINSK: Deoxyinosine kinase | ATP + Deoxyinosine -> ADP + DIMP | cytosol | - | WP_077620129.1 | -
NADK1: NAD kinase  GTP | GTP + NAD+ -> GDP + H+ + NADP+ | cytosol | 2.7.1.23 | WP_077617324.1 | -
NADK2: NAD kinase  dATP | DATP + NAD+ -> DADP + H+ + NADP+ | cytosol | 2.7.1.23 | WP_077617324.1 | -
NADK3: NAD kinase  dGTP | DGTP + NAD+ -> DGDP + H+ + NADP+ | cytosol | 2.7.1.23 | WP_077617324.1 | -
NADK4: NAD kinase  dCTP | DCTP + NAD+ -> DCDP + H+ + NADP+ | cytosol | 2.7.1.23 | WP_077617324.1 | -
NADK5: NAD kinase  dTTP | DTTP + NAD+ -> DTDP + H+ + NADP+ | cytosol | 2.7.1.23 | WP_077617324.1 | -
PRFGS_1: Phosphoribosylformylglycinamidine synthase | ATP + N2-Formyl-N1-(5-phospho-D-ribosyl)glycinamide + L-Glutamine + H2O -> ADP + 2-(Formamido)-N1-(5-phospho-D-ribosyl)acetamidine + L-Glutamate + 2 H+ + Phosphate | cytosol | 6.3.5.3 | WP_077620416.1 and WP_077620417.1 and WP_077621118.1 | -
PRAIS_1: Phosphoribosylaminoimidazole synthetase | ATP + 2-(Formamido)-N1-(5-phospho-D-ribosyl)acetamidine -> ADP + 5-amino-1-(5-phospho-D-ribosyl)imidazole + H+ + Phosphate | cytosol | 6.3.3.1 | WP_077620419.1 | -